Histidine metabolism in Cutibacterium acnes HL063PA1
Subsystem of AGORA2 Cutibacterium acnes HL063PA1, a genome-scale metabolic model of Cutibacterium acnes HL063PA1, version 2.01. It holds 19 reactions and 23 genes.

- ATP + 5-Phospho-alpha-D-ribose 1-diphosphate → Diphosphate + 1-(5-Phosphoribosyl)-ATP in the cytosol. ATP phosphoribosyltransferase (EC 2.4.2.17), encoded by 765113.3.1144_1.peg.
- H2O + 1-(5-Phosphoribosyl)-ATP → H+ + Diphosphate + 1-(5-Phosphoribosyl)-AMP in the cytosol. phosphoribosyl-ATP pyrophosphatase (EC 3.6.1.31), encoded by 765113.3.1145_4.peg.
- H2O + 1-(5-Phosphoribosyl)-AMP → 1-(5-Phosphoribosyl)-5-[(5-phosphoribosylamino)methylideneamino]imidazole-4-carboxamide in the cytosol. phosphoribosyl-AMP cyclohydrolase (EC 3.5.4.19), encoded by 765113.3.1946_5.peg.
- 1-(5-Phosphoribosyl)-5-[(5-phosphoribosylamino)methylideneamino]imidazole-4-carboxamide ⇌ 5-[(5-phospho-1-deoxyribulos-1-ylamino)methylideneamino]-1-(5-phosphoribosyl)imidazole-4-carboxamide in the cytosol. 1-(5-phosphoribosyl)-5-[(5-phosphoribosylamino)methylideneamino)imidazole-4-carboxamide isomerase (EC 5.3.1.16), encoded by 765113.3.1977_6.peg.
- L-glutamine + 5-[(5-phospho-1-deoxyribulos-1-ylamino)methylideneamino]-1-(5-phosphoribosyl)imidazole-4-carboxamide → 5-Amino-1-(5-Phospho-D-ribosyl)imidazole-4-carboxamide + D-erythro-1-(Imidazol-4-yl)glycerol 3-phosphate + L-glutamate + H+ in the cytosol. Imidazole-glycerol-3-phosphate synthase (EC 2.4.2.-), encoded by 765113.3.1976_7.peg.
- D-erythro-1-(Imidazol-4-yl)glycerol 3-phosphate → H2O + 3-(Imidazol-4-yl)-2-oxopropyl phosphate in the cytosol. imidazoleglycerol-phosphate dehydratase (EC 4.2.1.19), encoded by 765113.3.1975_8.peg.
- 2-Oxoglutarate + L-Histidinol phosphate ⇌ L-glutamate + 3-(Imidazol-4-yl)-2-oxopropyl phosphate in the cytosol. Histidinol-phosphate aminotransferase (EC 2.6.1.9), encoded by 765113.3.1974_9.peg.
- H2O + L-Histidinol phosphate → L-Histidinol + phosphate in the cytosol. histidinol-phosphatase (EC 3.1.3.15), encoded by 765113.3.2095_12.peg.
- H2O + L-Histidinol + 2 NAD+ → 3 H+ + L-histidine + 2 NADH in the cytosol. histidinol dehydrogenase (EC 1.1.1.23), encoded by 765113.3.1973_15.peg.
- L-histidine → Ammonium + Urocanate in the cytosol. Histidase (EC 4.3.1.3), encoded by WP_032507577.1 or HMPREF9611_RS10135.
- H2O + Urocanate → 4-Imidazolone-5-propanoate in the cytosol. Urocanase (EC 4.2.1.49), encoded by WP_002516243.1 or HMPREF9611_RS10155.
- 4-Imidazolone-5-propanoate + H2O → N-Formimidoyl-L-glutamate + H+ in the cytosol. Imidazolonepropionase (EC 3.5.2.7), encoded by HMPREF9611_RS10140 or WP_002516336.1.
- N-Formimidoyl-L-glutamate + H2O + H+ → Formamide + L-glutamate in the cytosol. formimidoylglutamase (EC 3.5.3.8), encoded by HMPREF9611_RS00600.
- N-Formimidoyl-L-glutamate + H2O + H+ ⇌ N-Formyl-L-glutamate + Ammonium in the cytosol. N-Formimino-L-glutamate iminohydrolase (EC 3.5.3.8), encoded by HMPREF9611_RS10145.
- H2O + N-Formyl-L-glutamate → Formate + L-glutamate in the cytosol. Nforglu[c] amidohydrolase irreversible, encoded by HMPREF9611_RS10150.
- H2O + N-Formyl-L-aspartate ⇌ L-aspartate + Formate in the cytosol. N-Formyl-L-aspartate amidohydrolase, encoded by HMPREF9611_RS02735 or WP_002515543.1.
- L-Histidinol + NAD+ ⇌ H+ + L-Histidinal + NADH in the cytosol. L-histidinol:NAD+ oxidoreductase, encoded by (WP_002517847.1 or HMPREF9611_RS01945) or (WP_002517847.1 or HMPREF9611_RS01945).
- H2O + L-Histidinal + NAD+ → 2 H+ + L-histidine + NADH in the cytosol. L-histidinal:NAD+ oxidoreductase, encoded by (HMPREF9611_RS01945 or WP_002517847.1) or (HMPREF9611_RS01945 or WP_002517847.1).
- H2O + imidazole-4-acetaldehyde + NAD+ → 2 H+ + imidazol-4-ylacetate + NADH in the cytosol. Imidazole Acetaldeyde Dehydrogenase (EC 1.2.1.3), encoded by WP_002516030.1.